Pyrimidine metabolism in Nautilia profundicola AmH
Subsystem of KBase model GCF_000021725.1, a genome-scale metabolic model of Nautilia profundicola AmH. It holds 21 reactions and 21 genes.
The model file names no subsystems; reactions are grouped by the subsystem or pathway that their identifiers have in BiGG, VMH, KEGG or MetaCyc, so a group may be only a fragment of its pathway.

- PRPP + Orotate => PPi + H+ + Orotidylic acid in the cytosol. Orotidine-5'-phosphate:diphosphate phospho-alpha-D-ribosyl-transferase (EC 2.4.2.10), encoded by NAMH_RS00340.
- H+ + Orotidylic acid => CO2 + UMP in the cytosol. orotidine-5'-phosphate carboxy-lyase (UMP-forming) (EC 4.1.1.23), encoded by NAMH_RS00275.
- H2O + S-Dihydroorotate <=> H+ + N-Carbamoyl-L-aspartate in the cytosol. (S)-Dihydroorotate amidohydrolase (EC 3.5.2.3), encoded by NAMH_RS04210 and NAMH_RS08780.
- H2O + 2 ATP + L-Glutamine + H2CO3 => 2 ADP + Phosphate + L-Glutamate + 2 H+ + Carbamoylphosphate in the cytosol. hydrogen-carbonate:L-glutamine amido-ligase (ADP-forming, carbamate-phosphorylating) (EC 6.3.5.5), encoded by NAMH_RS00755 and NAMH_RS00780.
- L-Aspartate + Carbamoylphosphate => Phosphate + H+ + N-Carbamoyl-L-aspartate in the cytosol. Carbamoyl-phosphate:L-aspartate carbamoyltransferase (EC 2.1.3.2), encoded by NAMH_RS02505.
- ATP + UDP => ADP + UTP in the cytosol. ATP:UDP phosphotransferase (EC 2.7.4.6), no gene assigned.
- H2O + ATP + L-Glutamine + UTP => ADP + Phosphate + L-Glutamate + CTP + 2 H+ in the cytosol. UTP:L-glutamine amido-ligase (ADP-forming) (EC 6.3.4.2), encoded by NAMH_RS01255.
- CTP + trdrd => H2O + dCTP + trdox in the cytosol. 2'-Deoxyuridine 5'-triphosphate:oxydized-thioredoxin 2'-oxidoreductase (EC 1.17.4.2), encoded by NAMH_RS08775.
- H2O + H+ + dCTP => NH3 + dUTP in the cytosol. dCTP aminohydrolase (EC 3.5.4.13), encoded by NAMH_RS00280.
- H2O + dUTP => PPi + 2 H+ + dUMP in the cytosol. dUTP nucleotidohydrolase (EC 3.6.1.19, 3.6.1.23), encoded by NAMH_RS01775.
- H2O + dUMP => Phosphate + Deoxyuridine in the cytosol. 2'-Deoxyuridine 5'-monophosphate phosphohydrolase (EC 3.1.3.5), encoded by NAMH_RS04340.
- Phosphate + Deoxyuridine <=> Uracil + deoxyribose-1-phosphate in the cytosol. deoxyuridine:orthophosphate 2-deoxy-D-ribosyltransferase (EC 2.4.2.1, 2.4.2.23, 2.4.2.3), encoded by NAMH_RS02280.
- Uracil + ribose-5-phosphate => H2O + Pseudouridine 5'-phosphate in the cytosol. uracil hydro-lyase (adding D-ribose 5-phosphate;pseudouridine-5'-phosphate-forming) (EC 3.2.-.-, 4.2.1.70), encoded by (NAMH_RS05770 and NAMH_RS02460) or NAMH_RS02560.
- 5-10-Methylenetetrahydrofolate + dUMP => dTMP + Dihydrofolate in the cytosol. 5,10-Methylenetetrahydrofolate:dUMP C-methyltransferase (EC 2.1.1.45), no gene assigned.
- ATP + H+ + dTMP <=> ADP + dTDP in the cytosol. ATP:dTMP phosphotransferase (EC 2.7.4.12, 2.7.4.13, 2.7.4.9), encoded by NAMH_RS04090.
- NADPH + H+ + trdox <=> NADP + trdrd in the cytosol. NADPH:oxidized-thioredoxin oxidoreductase (EC 1.6.4.5, 1.8.1.9), encoded by NAMH_RS03990 and NAMH_RS07490.
- UTP + trdrd => H2O + dUTP + trdox in the cytosol. 2'-Deoxyuridine 5'-triphosphate:oxydized-thioredoxin 2'-oxidoreductase (EC 1.17.4.2), encoded by NAMH_RS08775.
- CDP + trdrd => H2O + dCDP + trdox in the cytosol. 2'-Deoxycytidine diphosphate:oxidized-thioredoxin 2'-oxidoreductase (EC 1.17.4.1), encoded by NAMH_RS02000 or NAMH_RS01995.
- UDP + trdrd => H2O + dUDP + trdox in the cytosol. 2'-Deoxyuridine 5'-diphosphate:oxidized-thioredoxin 2'-oxidoreductase (EC 1.17.4.1), encoded by NAMH_RS02000 or NAMH_RS01995.
- ATP + NH3 + UTP <=> ADP + Phosphate + CTP + 2 H+ in the cytosol. UTP:ammonia ligase(ADP-forming) (EC 6.3.4.2), encoded by NAMH_RS01255.
- H2O + CTP + H+ => NH3 + UTP in the cytosol. CTP aminohydrolase (EC 3.5.4.13), encoded by NAMH_RS00280.